AGORA2 Staphylococcus lugdunensis VCU139: Pentose and glucuronate interconversions
Organism: Staphylococcus lugdunensis VCU139
11 reactions and 18 genes.

1. D-Arabinonate hydro-lyase
   D-Arabinonate ⇌ 2-Dehydro-3-deoxy-D-xylonate + H2O  (cytosol)
   Genes: AL499_RS09745

2. L-arabinitol:NADP oxidoreductase, EC 1.1.1.21
   L-arabinitol + NADP+ ⇌ L-arabinose + H+ + NADPH  (cytosol)
   Genes: SEVCU139_RS07285 or SEVCU139_RS09915
   MetaNetX MNXR757

3. L-arabinose isomerase, EC 5.3.1.4
   L-arabinose ⇌ L-Ribulose  (cytosol)
   Genes: manA or WP_002492365.1 or SEVCU139_RS06525
   MetaNetX MNXR5440

4. 2-dehydro-3-deoxygluconokinase, EC 2.7.1.178, 2.7.1.45
   2-Dehydro-3-deoxy-D-gluconate + ATP → 2-Dehydro-3-deoxy-D-gluconate 6-phosphate + ADP + H+  (cytosol)
   Genes: SEVCU139_RS02355

5. D ribose aldose ketose isomerase
   D-ribose ⇌ D-ribulose  (cytosol)
   Genes: SEVCU139_RS00510 or AL499_RS01715
   MetaNetX MNXR71594

6. L-Galactono-1,4-lactone:oxygen 3-oxidoreductase
   L-Galactono-1,4-lactone + O2 ⇌ L-ascorbate + Hydrogen peroxide + H+  (cytosol)
   Genes: hemY

7. D-Galactono-1,4-lactone hydroxyacylhydrolase
   gamma-D-Galactonolactone + H2O ⇌ D-Galactonate + H+  (cytosol)
   Genes: pth

8. ATP:D-galacturonate 1-phosphotransferase
   ATP + D-Galacturonate ⇌ ADP + D-Galacturonate 1-phosphate  (cytosol)
   Genes: udk

9. L-ribulose-5-phosphate 3-epimerase, EC 5.1.3.22, 5.-.-.-
   L-Ribulose 5-phosphate ⇌ L-Xylulose 5-phosphate  (cytosol)
   Genes: AL499_RS10030 or SEVCU139_RS03995
   MetaNetX MNXR5347

10. L-ribulose-phosphate 4-epimerase, EC 5.1.3.4
   L-Ribulose 5-phosphate ⇌ D-xylulose 5-phosphate(2-)  (cytosol)
   Genes: SEVCU139_RS07770 or AL499_RS02025
   MetaNetX MNXR4588

11. xylose isomerase, EC 5.3.1.5
   aldehydo-D-xylose ⇌ D-xylulose  (cytosol)
   Genes: SEVCU139_RS11945 or AL499_RS03815
   MetaNetX MNXR93714